A KEGG organism pathway
Organism: Clostridium botulinum H04402 065 (Prokaryotes > Bacteria > Clostridia > Clostridium)
Derived from the reference map by orthology, which does not show that the pathway is active here.

[Reactions]
- D-Ribose 5-phosphate + D-Glyceraldehyde 3-phosphate + L-Glutamine => Pyridoxal phosphate. D-Ribose 5-phosphate + D-Glyceraldehyde 3-phosphate + L-Glutamine <=> Pyridoxal phosphate + L-Glutamate + 3 H2O + Orthophosphate (R10089, EC 4.3.3.6). Catalysed by pyridoxal 5'-phosphate synthase pdxS subunit: H04402_02880.
- O-Phospho-4-hydroxy-L-threonine => 4-Hydroxy-L-threonine. O-Phospho-4-hydroxy-L-threonine + H2O <=> 4-Hydroxy-L-threonine + Orthophosphate (R05086, EC 4.2.3.1). Catalysed by threonine synthase: H04402_01044, H04402_01710.
- Pyridoxal => Pyridoxal phosphate. ATP + Pyridoxal <=> ADP + Pyridoxal phosphate (R00174, EC 2.7.1.35). Catalysed by pyridoxine kinase: H04402_01457.
- Pyridoxine => Pyridoxine phosphate. ATP + Pyridoxine <=> ADP + Pyridoxine phosphate (R01909, EC 2.7.1.35). Catalysed by pyridoxine kinase: H04402_01457.
- Pyridoxamine => Pyridoxamine phosphate. ATP + Pyridoxamine <=> ADP + Pyridoxamine phosphate (R02493, EC 2.7.1.35). Catalysed by pyridoxine kinase: H04402_01457.

This pathway is Vitamin B6 metabolism - Clostridium botulinum H04402 065.
KEGG pathway cbj00750
Class: Metabolism > Metabolism of cofactors and vitamins
